AGORA2 Bacteroides pyogenes JCM 6292: Pentose phosphate pathway
Organism: Bacteroides pyogenes JCM 6292
10 reactions and 5 genes.

- ATP + 2-deoxy-D-ribose -> 2-deoxy-D-ribose 5-phosphate(2-) + ADP + H+ in the cytosol. Deoxyribokinase (EC 2.7.1.15), encoded by JCM6292_RS13470. Rhea 30874; KEGG R02750; MetaNetX MNXR97781.
- 6-phospho-D-glucono-1,5-lactone + H2O -> 6-Phospho-D-gluconate + H+ in the cytosol. 6-Phosphogluconolactonase (EC 3.1.1.31), encoded by JCM6292_RS09985. Rhea 12559; KEGG R02035; MetaNetX MNXR102539.
- 6-Phospho-D-gluconate + NADP+ -> CO2 + NADPH + D-ribulose 5-phosphate(2-) in the cytosol. Phosphogluconate Dehydrogenase (EC 1.1.1.351, 1.1.1.44), encoded by JCM6292_RS09995. Rhea 10119; KEGG R01528; MetaNetX MNXR100389.
- D-ribulose 5-phosphate(2-) <-> D-xylulose 5-phosphate(2-) in the cytosol. Ribulose 5-Phosphate 3-Epimerase (EC 5.1.3.1), encoded by JCM6292_RS09340. KEGG R01529; MetaNetX MNXR104083.
- alpha-D-Ribose 5-phosphate + D-xylulose 5-phosphate(2-) <-> Glyceraldehyde 3-phosphate + Sedoheptulose 7-phosphate in the cytosol. Transketolase (EC 2.2.1.1), no gene assigned. MetaNetX MNXR104868.
- Glyceraldehyde 3-phosphate + Sedoheptulose 7-phosphate <-> D-Erythrose 4-phosphate + D-Fructose 6-phosphate in the cytosol. Transaldolase (EC 2.2.1.2), no gene assigned. KEGG R01827; MetaNetX MNXR104715.
- D-Erythrose 4-phosphate + D-xylulose 5-phosphate(2-) <-> D-Fructose 6-phosphate + Glyceraldehyde 3-phosphate in the cytosol. Transketolase (EC 2.2.1.1), no gene assigned. KEGG R01830; MetaNetX MNXR104869.
- 6-Phospho-D-gluconate + NAD+ -> CO2 + NADH + D-ribulose 5-phosphate(2-) in the cytosol. phosphogluconate dehydrogenase, NAD-dependent, encoded by JCM6292_RS09995. MetaNetX MNXR22552.
- ATP + D-ribose -> ADP + H+ + alpha-D-Ribose 5-phosphate in the cytosol. Ribokinase (EC 2.7.1.15), encoded by JCM6292_RS13470. MetaNetX MNXR103431.
- ATP + alpha-D-Ribose 5-phosphate <-> AMP + H+ + 5-Phospho-alpha-D-ribose 1-diphosphate in the cytosol. Phosphoribosylpyrophosphate Synthetase (EC 2.7.6.1), encoded by JCM6292_RS11715. MetaNetX MNXR103215.

Genes: JCM6292_RS13470, JCM6292_RS09995, JCM6292_RS09985, JCM6292_RS11715, JCM6292_RS09340